One subsystem of 39482.0 (lanl/friendlyNets), a genome-scale metabolic model of Faecalicatena contorta: 3 reactions and 3 genes.
The model file names no subsystems; reactions are grouped by the subsystem or pathway that their identifiers have in BiGG, VMH, KEGG or MetaCyc, so a group may be only a fragment of its pathway.

- UDP-MurNAc + ATP + L-Alanine -> UDP-N-acetylmuramoyl-L-alanine + ADP + Phosphate + H+ in the cytosol. UDP-N-acetylmuramate:L-alanine ligase (ADP-forming) (EC 6.3.2.8), encoded by murC.
- D-Glutamate + ATP + UDP-N-acetylmuramoyl-L-alanine -> ADP + Phosphate + H+ + UDP-N-acetylmuramoyl-L-alanyl-D-glutamate in the cytosol. UDP-N-acetylmuramoyl-L-alanine:D-glutamate ligase(ADP-forming) (EC 6.3.2.9), encoded by WP_055154994.1.
- L-Glutamate <-> D-Glutamate in the cytosol. glutamate racemase (EC 5.1.1.3), encoded by WP_055154985.1.

Subsystem: D-Glutamine and D-glutamate metabolism